A KEGG organism pathway
Organism: Arthrobacter sp. U41 (Prokaryotes > Bacteria > Actinomycetota > Arthrobacter)
Projected from a reference pathway through KEGG orthologs, so not all of it need apply to this organism.

Reaction sequence 1
1. D-Glucose 1-phosphate => dTDP-glucose. dTTP + D-Glucose 1-phosphate <=> Diphosphate + dTDP-glucose (R02328, EC 2.7.7.24). Catalysed by glucose-1-phosphate thymidylyltransferase: ASPU41_02040, ASPU41_18430.
2. dTDP-glucose => dTDP-4-oxo-6-deoxy-D-glucose. dTDP-glucose <=> dTDP-4-oxo-6-deoxy-D-glucose + H2O (R06513, EC 4.2.1.46). Catalysed by dTDP-glucose 4,6-dehydratase: ASPU41_02035, ASPU41_18425.
3. dTDP-4-oxo-6-deoxy-D-glucose <=> dTDP-4-dehydro-beta-L-rhamnose (R06514, EC 5.1.3.13). Catalysed by dTDP-4-dehydrorhamnose 3,5-epimerase/reductase: ASPU41_02030, ASPU41_18420.
4. dTDP-4-dehydro-beta-L-rhamnose => dTDP-L-rhamnose. dTDP-L-rhamnose + NADP+ <=> dTDP-4-dehydro-beta-L-rhamnose + NADPH + H+ (R02777, EC 1.1.1.133). Catalysed by dTDP-4-dehydrorhamnose 3,5-epimerase/reductase: ASPU41_02030, ASPU41_18420.

Further reactions
  D-Glucose 1-phosphate <=> D-Glucose 6-phosphate (R08639, EC 5.4.2.2). Catalysed by phosphoglucomutase: ASPU41_06750.
  D-Glucose 6-phosphate <=> 1D-myo-Inositol 3-phosphate (R07324, EC 5.5.1.4). Catalysed by myo-inositol-1-phosphate synthase: ASPU41_00525.
  1D-myo-Inositol 3-phosphate => myo-Inositol. 1D-myo-Inositol 3-phosphate + H2O <=> myo-Inositol + Orthophosphate (R01187, EC 3.1.3.25). Catalysed by myo-inositol-1(or 4)-monophosphatase: ASPU41_09570, ASPU41_11780.
  myo-Inositol => 2,4,6/3,5-Pentahydroxycyclohexanone. myo-Inositol + NAD+ <=> 2,4,6/3,5-Pentahydroxycyclohexanone + NADH + H+ (R01183, EC 1.1.1.18). Catalysed by myo-inositol 2-dehydrogenase / D-chiro-inositol 1-dehydrogenase: ASPU41_09655, ASPU41_09695, ASPU41_09705.
  D-Glucose => D-Glucose 6-phosphate. ATP + D-Glucose <=> ADP + D-Glucose 6-phosphate (R00299, EC 2.7.1.2). Catalysed by glucokinase: ASPU41_13055.

This pathway is Streptomycin biosynthesis - Arthrobacter sp. U41.
KEGG pathway aru00521
Class: Metabolism > Biosynthesis of other secondary metabolites

Modules complete in this genome
  dTDP-L-Rha biosynthesis, Glc-1P => dTDP-L-Rha (M00793)
